Generated by homology with MetaCyc database (JunGeng/Microbiota-D3): UDP-N-acetyl-D-glucosamine biosynthesis I
Organism: Dorea formicigenerans ATCC 27755
5 reactions and 4 genes.

reaction | equation | compartment | EC | gene rule | PMID
PGLUCISOM-RXN: phosphohexose isomerase;phosphoglucose isomerase;glucose-6-phosphate isomerase;Glucose-6-phosphate isomerase;glucose 6-phosphate isomerase | D-glucose-6-phosphate <=> beta-D-fructofuranose 6-phosphate | system | 5.3.1.9 | NQ560_RS14670 | -
L-GLN-FRUCT-6-P-AMINOTRANS-RXN: glutamine:fructose-6-phosphate amidotransferase;D-glucosamine-6-phosphate synthase;glutaminemdashfructose-6-phosphate transaminase;glucosamine:fructose-6-phosphate aminotransferase;L-glutaminemdashD-fructose-6-phosphate aminotransferase;glucosamine-fructose-6-phosphate aminotransferase | beta-D-fructofuranose 6-phosphate + L-glutamine <=> D-Glucosamine phosphate + L-glutamate | system | 2.6.1.16 | glmS | -
5.4.2.10-RXN: phosphoglucosamine mutase | D-Glucosamine phosphate <=> alpha-D-glucosamine 1-phosphate | system | 5.4.2.10 | glmM | -
2.3.1.157-RXN: glucosamine-1-phosphate N-acetyltransferase;glucosamine-1-phosphate acetyltransferase | acetyl-CoA + alpha-D-glucosamine 1-phosphate => coenzyme A + N-acetyl-alpha-D-glucosamine 1-phosphate + H+ | system | 2.3.1.157 | NQ560_RS07195 | -
NAG1P-URIDYLTRANS-RXN: UDP-N-acetylglucosamine pyrophosphorylase;N-acetylglucosamine-1-phosphate uridylyltransferase;N-acetylglucosamine-1-phosphate uridyltransferase;UDP-N-acetylglucosamine diphosphorylase | N-acetyl-alpha-D-glucosamine 1-phosphate + H+ + UTP => diphosphate + UDP-N-acetyl-alpha-D-glucosamine | system | 2.7.7.23 | NQ560_RS07195 | -